Pathway: Two-component system - Paenibacillus sp. FSL P4-0081
KEGG pathway paen02020
Organism: Paenibacillus sp. FSL P4-0081 (Prokaryotes > Bacteria > Bacilli > Paenibacillus)
The steps and any description are KEGG's general ones. This genome's genes are matched to them by orthology.
Class: Environmental Information Processing > Signal transduction

Interactions and regulation (reference wiring, genes placed by orthology):
* Key: -> activation, -| inhibition, => induced expression, =| repressed expression, --- binding, -+- dissociation, ..> indirect effect, -/- lost interaction, ... state change.
* Orthophosphate is linked to P40081_35315 [phoR]/P40081_32435 [phoR]/P40081_11505 [phoR] (relation type not given)
* P40081_35315 [phoR]/P40081_32435 [phoR]/P40081_11505 [phoR] -> P40081_01915 [phoB1]/P40081_32245 [phoB1]/P40081_11510 [phoB1] (phosphorylation)
* P40081_01915 [phoB1]/P40081_32245 [phoB1]/P40081_11510 [phoB1] => P40081_34410 [ALP]
* Nitrate/Nitrite is linked to P40081_14495 [narQ] (relation type not given)
* P40081_22885 [cssR] => P40081_10395 [degP] group (P40081_10395 [degP], P40081_12230 [degP], P40081_37310 [degP], P40081_34535 [degP])
* P40081_34955 [degS] -> P40081_34950 [degU] (phosphorylation)
* Potassium cation -> P40081_16850 [kdpD] group (P40081_16850 [kdpD], P40081_26640 [kdpD], P40081_18205 [kdpD], P40081_18245 [kdpD])
* P40081_16850 [kdpD] group -> P40081_18210 [kdpE] (phosphorylation)
* P40081_18210 [kdpE] => P40081_18230 [kdpA]; P40081_18235 [kdpB]; P40081_18240 [kdpC]
* Bacitracin/Ramoplanin A2/Vancomycin is linked to P40081_10385 [liaS]/P40081_05750 [liaS]/P40081_32390 [liaS] (relation type not given)
* P40081_10385 [liaS]/P40081_05750 [liaS]/P40081_32390 [liaS] -> P40081_32385 [liaR]/P40081_10390 [liaR] (phosphorylation)
* P40081_32385 [liaR]/P40081_10390 [liaR] => P40081_10385 [liaS]/P40081_05750 [liaS]/P40081_32390 [liaS]; P40081_32385 [liaR]/P40081_10390 [liaR]
* P40081_16365 [desK] -> P40081_16370 [desR]/P40081_02430 [desR] (phosphorylation)
* P40081_16370 [desR]/P40081_02430 [desR] => P40081_16360 [FAD6]
* Oxygen is linked to P40081_23905 [resE] (relation type not given)
* P40081_23905 [resE] -> P40081_17845 [resD]/P40081_23910 [resD] (phosphorylation)
* P40081_17845 [resD]/P40081_23910 [resD] => P40081_31710 [COX15]
* P40081_37335 [vicK] -> P40081_10675 [vicR] group (P40081_10675 [vicR], P40081_26130 [vicR], P40081_37340 [vicR], P40081_36850 [vicR]) (phosphorylation)
* Oxygen is linked to P40081_08790 [nreB] (relation type not given)
* P40081_08790 [nreB] -> P40081_08795 [nreC] (phosphorylation)
* P40081_08795 [nreC] => P40081_08785 [nreA]; P40081_08790 [nreB]; P40081_08795 [nreC]; narZ; narH; P40081_08775 [narJ]; P40081_08780 [narI]
* P40081_26535 [ydfH] -> P40081_26530 [ydfI] (phosphorylation)
* P40081_26530 [ydfI] => P40081_26540 [ydfJ]
* Bacitracin is linked to P40081_03105 [bceS]/P40081_22660 [bceS] (relation type not given)
* P40081_03105 [bceS]/P40081_22660 [bceS] -> P40081_03110 [bceR]/P40081_22665 [bceR] (phosphorylation)
* P40081_03110 [bceR]/P40081_22665 [bceR] => P40081_03100 [bceA]/P40081_22655 [bceA]; P40081_03095 [bceB]/P40081_22650 [bceB]
* P40081_19640 [yxdK]/P40081_24990 [yxdK] -> P40081_24995 [yxdJ] (phosphorylation)
* P40081_24995 [yxdJ] => P40081_24970 [yxdL]; P40081_24965 [yxdM]
* the complex of P40081_22810 [cheA] group (P40081_22810 [cheA], P40081_17275 [cheA], P40081_21780 [cheA], P40081_26655 [cheA]) + P40081_23875 [mcp] group (P40081_23875 [mcp], P40081_09570 [mcp], P40081_09745 [mcp], P40081_29780 [mcp], P40081_20515 [mcp], P40081_05545 [mcp], P40081_10760 [mcp], P40081_35535 [mcp], P40081_05995 [mcp], P40081_12100 [mcp], P40081_12275 [mcp], P40081_07515 [mcp], P40081_22820 [mcp], P40081_27545 [mcp], P40081_02525 [mcp], P40081_22970 [mcp], P40081_27930 [mcp], P40081_13320 [mcp], P40081_33365 [mcp]) + P40081_22815 [cheW]/P40081_21775 [cheW] -> P40081_21830 [cheY]; P40081_21785 [cheB] (phosphorylation)
* P40081_21785 [cheB] -| P40081_23875 [mcp] group (demethylation)
* P40081_23690 [cheR]/P40081_33055 [cheR] -> P40081_23875 [mcp] group (methylation)
* P40081_18280 [vanSB] -> P40081_03120 [vanRC]/P40081_14490 [vanRC]/P40081_34400 [vanRC] (phosphorylation)
* P40081_03120 [vanRC]/P40081_14490 [vanRC]/P40081_34400 [vanRC] => P40081_17435 [vanX]; P40081_14480 [vanY]/P40081_35395 [vanY]; P40081_20085 [vanW]
* P40081_04890 [arlS] -> P40081_04885 [arlR]/P40081_36680 [arlR] (phosphorylation)
* P40081_36880 [nisK] -> P40081_31585 [nisR]/P40081_36875 [nisR] (phosphorylation)
* P40081_31585 [nisR]/P40081_36875 [nisR] => P40081_01890 [nisP]; P40081_36880 [nisK]; P40081_31585 [nisR]/P40081_36875 [nisR]; P40081_36860 [nisF]; P40081_36865 [nisE]; P40081_36870 [nisG]
* P40081_05715 [kinB]/P40081_36740 [kinB] -> P40081_00590 [spo0F] (phosphorylation)
* P40081_00590 [spo0F] -> P40081_30145 [spo0B] (phosphorylation)
* P40081_30145 [spo0B] -> P40081_24520 [spo0A] (phosphorylation)
* P40081_00470 [kinE] -> P40081_00590 [spo0F]; P40081_24520 [spo0A] (phosphorylation)
* (S)-Malate is linked to P40081_10050 [yufL] (relation type not given)
* P40081_10050 [yufL] -> P40081_10055 [malR]
* P40081_10055 [malR] => P40081_14335 [ME2]
* L-Glutamine is linked to P40081_03895 [glnK] (relation type not given)
* P40081_03895 [glnK] -> P40081_03900 [glnL] (phosphorylation)
* P40081_14380 [yesM] group (P40081_14380 [yesM], P40081_13610 [yesM], P40081_14775 [yesM], P40081_24760 [yesM], P40081_09265 [yesM], P40081_25410 [yesM], P40081_11085 [yesM], P40081_26285 [yesM], P40081_01515 [yesM], P40081_22200 [yesM], P40081_26965 [yesM], P40081_17760 [yesM], P40081_13095 [yesM], P40081_33495 [yesM], P40081_08425 [yesM], P40081_13540 [yesM], P40081_18910 [yesM], P40081_18965 [yesM], P40081_23335 [yesM], P40081_33175 [yesM], P40081_12320 [yesM], P40081_13965 [yesM], P40081_24815 [yesM], P40081_16340 [yesM], P40081_21300 [yesM], P40081_25960 [yesM], P40081_26090 [yesM], P40081_36035 [yesM], P40081_12585 [yesM], P40081_27625 [yesM], P40081_27750 [yesM], P40081_27835 [yesM], P40081_32540 [yesM], P40081_19255 [yesM], P40081_29720 [yesM], P40081_16090 [yesM], P40081_25760 [yesM], P40081_05935 [yesM], P40081_02685 [yesM], P40081_05245 [yesM], P40081_04990 [yesM], P40081_11135 [yesM], P40081_11210 [yesM], P40081_11235 [yesM], P40081_28115 [yesM], P40081_28130 [yesM], P40081_32900 [yesM], P40081_19915 [yesM], P40081_29665 [yesM], P40081_26405 [yesM], P40081_26450 [yesM], P40081_26495 [yesM], P40081_31490 [yesM], P40081_36090 [yesM], P40081_08890 [yesM], P40081_19305 [yesM], P40081_01570 [yesM], P40081_19395 [yesM], P40081_08180 [yesM], P40081_06540 [yesM], P40081_26560 [yesM], P40081_31970 [yesM], P40081_25315 [yesM]) -> P40081_19250 [yesN] group (P40081_19250 [yesN], P40081_08395 [yesN], P40081_13615 [yesN], P40081_24755 [yesN], P40081_24810 [yesN], P40081_09385 [yesN], P40081_30390 [yesN], P40081_11175 [yesN], P40081_26395 [yesN], P40081_36085 [yesN], P40081_01510 [yesN], P40081_01645 [yesN], P40081_32130 [yesN], P40081_26705 [yesN], P40081_02690 [yesN], P40081_32650 [yesN], P40081_33490 [yesN], P40081_08430 [yesN], P40081_13430 [yesN], P40081_18960 [yesN], P40081_23340 [yesN], P40081_33180 [yesN], P40081_22600 [yesN], P40081_13960 [yesN], P40081_14780 [yesN], P40081_11090 [yesN], P40081_16350 [yesN], P40081_21305 [yesN], P40081_25955 [yesN], P40081_26085 [yesN], P40081_12590 [yesN], P40081_17755 [yesN], P40081_27620 [yesN], P40081_27745 [yesN], P40081_27830 [yesN], P40081_32535 [yesN], P40081_32545 [yesN], P40081_29715 [yesN], P40081_16095 [yesN], P40081_25695 [yesN], P40081_25850 [yesN], P40081_25935 [yesN], P40081_05930 [yesN], P40081_05240 [yesN], P40081_04985 [yesN], P40081_11140 [yesN], P40081_13030 [yesN], P40081_23100 [yesN], P40081_28110 [yesN], P40081_28125 [yesN], P40081_32895 [yesN], P40081_04300 [yesN], P40081_09270 [yesN], P40081_19910 [yesN], P40081_29550 [yesN], P40081_29645 [yesN], P40081_29660 [yesN], P40081_25355 [yesN], P40081_25415 [yesN], P40081_26290 [yesN], P40081_26445 [yesN], P40081_26500 [yesN], P40081_31495 [yesN], P40081_09980 [yesN], P40081_08895 [yesN], P40081_14375 [yesN], P40081_19310 [yesN], P40081_01565 [yesN], P40081_19390 [yesN], P40081_08185 [yesN], P40081_13100 [yesN], P40081_06545 [yesN], P40081_12060 [yesN], P40081_22195 [yesN], P40081_26960 [yesN], P40081_26565 [yesN], P40081_31975 [yesN]) (phosphorylation)
* P40081_34925 [flgM] -| P40081_21755 [fliA]

Genes:
* P40081_35315: membrane protein [K07636; EC 2.7.13.3]
* P40081_32435: histidine kinase [K07636; EC 2.7.13.3]
* P40081_11505: histidine kinase [K07636; EC 2.7.13.3]
* P40081_01915: XRE family transcriptional regulator [K07658]
* P40081_32245: response regulator [K07658]
* P40081_11510: chemotaxis protein CheY [K07658]
* P40081_34410: alkaline phosphatase [K01077; EC 3.1.3.1]
* P40081_20060: phosphate-binding protein [K02040]
* P40081_30730: phosphate ABC transporter substrate-binding protein [K02040]
* P40081_22885: transcriptional regulator [K07770]
* P40081_10395: serine protease [K04771; EC 3.4.21.107]
* P40081_12230: hypothetical protein [K04771; EC 3.4.21.107]
* P40081_37310: serine protease [K04771; EC 3.4.21.107]
* P40081_34535: trypsin [K04771; EC 3.4.21.107]
* P40081_34890: FlaB [K02406]
* P40081_21755: RNA polymerase sigma factor SigD [K02405]
* P40081_00485: flagellar motor protein MotA [K02556]
* P40081_34560: flagellar motor protein MotA [K02556]
* P40081_16850: hypothetical protein [K07646; EC 2.7.13.3]
* P40081_26640: hypothetical protein [K07646; EC 2.7.13.3]
* P40081_18205: histidine kinase [K07646; EC 2.7.13.3]
* P40081_18245: histidine kinase [K07646; EC 2.7.13.3]
* P40081_18210: XRE family transcriptional regulator [K07667]
* P40081_18230: potassium ABC transporter ATPase [K01546]
* P40081_18235: potassium-transporting ATPase subunit B [K01547; EC 7.2.2.6]
* P40081_18240: potassium-transporting ATPase subunit C [K01548]
* P40081_01650: ABC transporter substrate-binding protein [K07795]
* P40081_23905: histidine kinase [K07651; EC 2.7.13.3]
* P40081_17845: transcriptional regulator [K07775]
* P40081_23910: transcriptional regulator [K07775]
* P40081_31710: cytochrome Caa3 oxidase [K02259; EC 1.17.99.9]
* P40081_37335: histidine kinase [K07652; EC 2.7.13.3]
* P40081_10675: PhoP family transcriptional regulator [K07668]
* P40081_26130: PhoP family transcriptional regulator [K07668]
* P40081_37340: PhoP family transcriptional regulator [K07668]
* P40081_36850: XRE family transcriptional regulator [K07668]
* P40081_10400: transcriptional regulator [K07669]
* P40081_00010: chromosomal replication initiation protein [K02313]
* P40081_04215: hypothetical protein [K10681; EC 2.7.13.3]
* P40081_03105: histidine kinase [K11629; EC 2.7.13.3]
* P40081_22660: histidine kinase [K11629; EC 2.7.13.3]
* P40081_03110: PhoB family transcriptional regulator [K11630]
* P40081_22665: PhoB family transcriptional regulator [K11630]
* P40081_03100: bacitracin ABC transporter ATP-binding protein [K11631]
* P40081_22655: bacitracin ABC transporter ATP-binding protein [K11631]
* P40081_03095: cell division protein FtsX [K11632]
* P40081_22650: bacitracin ABC transporter permease [K11632]
* P40081_27165: hypothetical protein [K03367; EC 6.1.1.13]
* P40081_35775: lysyl transferase [K14205; EC 2.3.2.3]
* P40081_19640: hypothetical protein [K11633; EC 2.7.13.3]
* P40081_24990: membrane protein [K11633; EC 2.7.13.3]
* P40081_24995: PhoB family transcriptional regulator [K11634]
* P40081_24970: bacitracin ABC transporter ATP-binding protein [K11635]
* P40081_24965: hypothetical protein [K11636]
* P40081_18280: histidine kinase [K18345; EC 2.7.13.3]
* P40081_03120: DeoR faimly transcriptional regulator [K18349]
* P40081_14490: DeoR faimly transcriptional regulator [K18349]
* P40081_34400: DeoR faimly transcriptional regulator [K18349]
* P40081_17435: hypothetical protein [K08641; EC 3.4.13.22]
* P40081_14480: peptidase M15 [K07260; EC 3.4.17.14]
* P40081_35395: peptidase M15 [K07260; EC 3.4.17.14]
* P40081_20085: vancomycin resistance protein [K18346]
* P40081_04890: histidine kinase [K18940; EC 2.7.13.3]
* P40081_04885: PhoB family transcriptional regulator [K18941]
* P40081_36680: PhoB family transcriptional regulator [K18941]
* P40081_36880: histidine kinase [K20487; EC 2.7.13.3]
* P40081_31585: regulatory protein [K20488]
* P40081_36875: multidrug ABC transporter [K20488]
* P40081_01890: hypothetical protein [K20486; EC 3.4.21.-]
* P40081_36860: lantibiotic ABC transporter ATP-binding protein [K20490]
* P40081_36865: lantibiotic ABC transporter permease [K20491]
* P40081_36870: hypothetical protein [K20492]
* P40081_05715: hypothetical protein [K07697; EC 2.7.13.3]
* P40081_36740: hypothetical protein [K07697; EC 2.7.13.3]
* P40081_00470: histidine kinase [K13533; EC 2.7.13.3]
* P40081_00590: CheY-like receiver [K02490]
* P40081_30145: hypothetical protein [K06375; EC 2.7.-.-]
* P40081_24520: chemotaxis protein CheY [K07699]
* P40081_10050: histidine kinase [K11614; EC 2.7.13.3]
* P40081_10055: transcriptional regulator [K11615]
* P40081_14335: malate dehydrogenase [K00027; EC 1.1.1.38]
* P40081_14870: hypothetical protein [K07813]
* P40081_15545: hypothetical protein [K07813]
* P40081_14495: histidine kinase [K07674; EC 2.7.13.3]
* narZ (P40081_08765): nitrate reductase [K00370; EC 1.7.5.1, 1.7.99.-]
* narH (P40081_08770): nitrate reductase [K00371; EC 1.7.5.1, 1.7.99.-]
* P40081_08780: nitrate reductase [K00374; EC 1.7.5.1, 1.7.99.-]
* P40081_08775: nitrate reductase [K00373]
* P40081_34895: carbon storage regulator CsrA [K03563]
* P40081_34955: histidine kinase [K07777; EC 2.7.13.3]
* P40081_34950: chemotaxis protein CheY [K07692]
* P40081_16365: histidine kinase [K07778; EC 2.7.13.3]
* P40081_16370: transcriptional regulatory protein DesR [K07693]
* P40081_02430: hypothetical protein [K07693]
* P40081_16360: fatty acid desaturase [K10255; EC 1.14.19.23, 1.14.19.45]
* P40081_10385: histidine kinase [K11617; EC 2.7.13.3]
* P40081_05750: histidine kinase [K11617; EC 2.7.13.3]
* P40081_32390: histidine kinase [K11617; EC 2.7.13.3]
* P40081_32385: LuxR family transcriptional regulator [K11618]
* P40081_10390: LuxR family transcriptional regulator [K11618]
* P40081_32395: membrane protein [K11622]
* P40081_10380: hypothetical protein [K11622]
* P40081_08790: histidine kinase [K07683; EC 2.7.13.3]
* P40081_08795: LuxR family transcriptional regulator [K07696]
* P40081_08785: control of nitrate reduction [K10851]
* P40081_26535: hypothetical protein [K11623; EC 2.7.13.3]
* P40081_26530: chemotaxis protein CheY [K11624]
* P40081_26540: hypothetical protein [K11625]
* P40081_27355: pilus assembly protein CpaB [K02279]
* P40081_07010: pilus assembly protein CpaF [K02283; EC 7.4.2.8]
* P40081_07145: pilus assembly protein [K02283; EC 7.4.2.8]
* P40081_07220: hypothetical protein [K02283; EC 7.4.2.8]
* P40081_27365: type II secretion system protein E [K02283; EC 7.4.2.8]
* P40081_07150: pilus assembly protein TadB [K12510]
* P40081_07155: type II secretion protein F [K12511]
* P40081_10420: glutamine synthetase [K01915; EC 6.3.1.2]
* P40081_20750: glutamine synthetase [K01915; EC 6.3.1.2]
* P40081_25265: hypothetical protein [K01034; EC 2.8.3.8, 2.8.3.9]
* P40081_25260: acetate CoA-transferase [K01035; EC 2.8.3.8, 2.8.3.9]
* P40081_22450: acetyl-CoA acetyltransferase [K00626; EC 2.3.1.9]
* P40081_30580: acetyl-CoA acetyltransferase [K00626; EC 2.3.1.9]
* P40081_25255: acetyl-CoA acetyltransferase [K00626; EC 2.3.1.9]
* P40081_23690: chemotaxis protein CheR [K00575; EC 2.1.1.80]
* P40081_33055: chemotaxis protein CheR [K00575; EC 2.1.1.80]
* P40081_23875: chemotaxis protein [K03406]
* P40081_09570: hypothetical protein [K03406]
* P40081_09745: hypothetical protein [K03406]
* P40081_29780: hypothetical protein [K03406]
* P40081_20515: chemotaxis protein [K03406]
* P40081_05545: hypothetical protein [K03406]
* P40081_10760: histidine kinase [K03406]
* P40081_35535: chemotaxis protein [K03406]
* P40081_05995: hypothetical protein [K03406]
* P40081_12100: hypothetical protein [K03406]
* P40081_12275: chemotaxis protein [K03406]
* P40081_07515: chemotaxis protein [K03406]
* P40081_22820: chemotaxis protein [K03406]
* P40081_27545: hypothetical protein [K03406]
* P40081_02525: hypothetical protein [K03406]
* P40081_22970: chemotaxis protein [K03406]
* P40081_27930: chemotaxis protein [K03406]
* P40081_13320: chemotaxis protein [K03406]
* P40081_33365: chemotaxis protein [K03406]
* P40081_22815: chemotaxis protein CheW [K03408]
* P40081_21775: chemotaxis protein CheW [K03408]
* P40081_22810: hypothetical protein [K03407; EC 2.7.13.3]
* P40081_17275: hypothetical protein [K03407; EC 2.7.13.3]
* P40081_21780: chemotaxis protein CheA [K03407; EC 2.7.13.3]
* P40081_26655: hypothetical protein [K03407; EC 2.7.13.3]
* P40081_21830: chemotaxis protein CheY [K03413]
* P40081_21785: chemotaxis protein CheY [K03412; EC 3.1.1.61, 3.5.1.44]
* P40081_19860: phytochrome Cph1 [K11354; EC 2.7.13.3]
* P40081_33385: hypothetical protein [K11443]
* P40081_25020: Crp/Fnr family transcriptional regulator [K10914]
* P40081_03895: histidine kinase [K07717; EC 2.7.13.3]
* P40081_03900: histidine kinase [K07719]
* P40081_14380: membrane protein [K07718; EC 2.7.13.3]
* P40081_13610: histidine kinase [K07718; EC 2.7.13.3]
* P40081_14775: histidine kinase [K07718; EC 2.7.13.3]
* P40081_24760: histidine kinase [K07718; EC 2.7.13.3]
* P40081_09265: histidine kinase [K07718; EC 2.7.13.3]
* P40081_25410: histidine kinase [K07718; EC 2.7.13.3]
* P40081_11085: sensor with HAMP domain protein [K07718; EC 2.7.13.3]
* P40081_26285: helicase Ski2 [K07718; EC 2.7.13.3]
* P40081_01515: histidine kinase [K07718; EC 2.7.13.3]
* P40081_22200: histidine kinase [K07718; EC 2.7.13.3]
* P40081_26965: membrane protein [K07718; EC 2.7.13.3]
* P40081_17760: hypothetical protein [K07718; EC 2.7.13.3]
* P40081_13095: helicase Ski2 [K07718; EC 2.7.13.3]
* P40081_33495: hypothetical protein [K07718; EC 2.7.13.3]
* P40081_08425: histidine kinase [K07718; EC 2.7.13.3]
* P40081_13540: histidine kinase [K07718; EC 2.7.13.3]
* P40081_18910: hypothetical protein [K07718; EC 2.7.13.3]
* P40081_18965: hypothetical protein [K07718; EC 2.7.13.3]
* P40081_23335: histidine kinase [K07718; EC 2.7.13.3]
* P40081_33175: histidine kinase [K07718; EC 2.7.13.3]
* P40081_12320: sensor with HAMP domain protein [K07718; EC 2.7.13.3]
* P40081_13965: hypothetical protein [K07718; EC 2.7.13.3]
* P40081_24815: histidine kinase [K07718; EC 2.7.13.3]
* P40081_16340: histidine kinase [K07718; EC 2.7.13.3]
* P40081_21300: hypothetical protein [K07718; EC 2.7.13.3]
* P40081_25960: histidine kinase [K07718; EC 2.7.13.3]
* P40081_26090: histidine kinase [K07718; EC 2.7.13.3]
* P40081_36035: hypothetical protein [K07718; EC 2.7.13.3]
* P40081_12585: hypothetical protein [K07718; EC 2.7.13.3]
* P40081_27625: hypothetical protein [K07718; EC 2.7.13.3]
* P40081_27750: hypothetical protein [K07718; EC 2.7.13.3]
* P40081_27835: hypothetical protein [K07718; EC 2.7.13.3]
* P40081_32540: histidine kinase [K07718; EC 2.7.13.3]
* P40081_19255: histidine kinase [K07718; EC 2.7.13.3]
* P40081_29720: hypothetical protein [K07718; EC 2.7.13.3]
* P40081_16090: histidine kinase [K07718; EC 2.7.13.3]
* P40081_25760: histidine kinase [K07718; EC 2.7.13.3]
* P40081_05935: hypothetical protein [K07718; EC 2.7.13.3]
* P40081_02685: histidine kinase [K07718; EC 2.7.13.3]
* P40081_05245: hypothetical protein [K07718; EC 2.7.13.3]
* P40081_04990: histidine kinase [K07718; EC 2.7.13.3]
* P40081_11135: histidine kinase [K07718; EC 2.7.13.3]
* P40081_11210: hypothetical protein [K07718; EC 2.7.13.3]
* P40081_11235: hypothetical protein [K07718; EC 2.7.13.3]
* P40081_28115: hypothetical protein [K07718; EC 2.7.13.3]
* P40081_28130: membrane protein [K07718; EC 2.7.13.3]
* P40081_32900: hypothetical protein [K07718; EC 2.7.13.3]
* P40081_19915: histidine kinase [K07718; EC 2.7.13.3]
* P40081_29665: hypothetical protein [K07718; EC 2.7.13.3]
* P40081_26405: histidine kinase [K07718; EC 2.7.13.3]
* P40081_26450: hypothetical protein [K07718; EC 2.7.13.3]
* P40081_26495: hypothetical protein [K07718; EC 2.7.13.3]
* P40081_31490: histidine kinase [K07718; EC 2.7.13.3]
* P40081_36090: histidine kinase [K07718; EC 2.7.13.3]
* P40081_08890: histidine kinase [K07718; EC 2.7.13.3]
* P40081_19305: hypothetical protein [K07718; EC 2.7.13.3]
* P40081_01570: hypothetical protein [K07718; EC 2.7.13.3]
* P40081_19395: histidine kinase [K07718; EC 2.7.13.3]
* P40081_08180: helicase Ski2 [K07718; EC 2.7.13.3]
* P40081_06540: hypothetical protein [K07718; EC 2.7.13.3]
* P40081_26560: hypothetical protein [K07718; EC 2.7.13.3]
* P40081_31970: sensor with HAMP domain protein [K07718; EC 2.7.13.3]
* P40081_25315: hypothetical protein [K07718; EC 2.7.13.3]
* P40081_19250: AraC family transcriptional regulator [K07720]
* P40081_08395: hypothetical protein [K07720]
* P40081_13615: AraC family transcriptional regulator [K07720]
* P40081_24755: AraC family transcriptional regulator [K07720]
* P40081_24810: AraC family transcriptional regulator [K07720]
* P40081_09385: AraC family transcriptional regulator [K07720]
* P40081_30390: hypothetical protein [K07720]
* P40081_11175: AraC family transcriptional regulator [K07720]
* P40081_26395: AraC family transcriptional regulator [K07720]
* P40081_36085: chemotaxis protein CheY [K07720]
* P40081_01510: AraC family transcriptional regulator [K07720]
* P40081_01645: AraC family transcriptional regulator [K07720]
* P40081_32130: AraC family transcriptional regulator [K07720]
* P40081_26705: hypothetical protein [K07720]
* P40081_02690: AraC family transcriptional regulator [K07720]
* P40081_32650: AraC family transcriptional regulator [K07720]
* P40081_33490: hypothetical protein [K07720]
* P40081_08430: chemotaxis protein CheY [K07720]
* P40081_13430: hypothetical protein [K07720]
* P40081_18960: hypothetical protein [K07720]
* P40081_23340: transcriptional regulator [K07720]
* P40081_33180: hypothetical protein [K07720]
* P40081_22600: hypothetical protein [K07720]
* P40081_13960: hypothetical protein [K07720]
* P40081_14780: hypothetical protein [K07720]
* P40081_11090: AraC family transcriptional regulator [K07720]
* P40081_16350: response regulator [K07720]
* P40081_21305: hypothetical protein [K07720]
* P40081_25955: chemotaxis protein CheY [K07720]
* P40081_26085: response regulator [K07720]
* P40081_12590: hypothetical protein [K07720]
* P40081_17755: hypothetical protein [K07720]
* P40081_27620: hypothetical protein [K07720]
* P40081_27745: hypothetical protein [K07720]
* P40081_27830: hypothetical protein [K07720]
* P40081_32535: hypothetical protein [K07720]
* P40081_32545: hypothetical protein [K07720]
* P40081_29715: hypothetical protein [K07720]
* P40081_16095: AraC family transcriptional regulator [K07720]
* P40081_25695: hypothetical protein [K07720]
* P40081_25850: hypothetical protein [K07720]
* P40081_25935: two component transcriptional regulator [K07720]
* P40081_05930: hypothetical protein [K07720]
* P40081_05240: hypothetical protein [K07720]
* P40081_04985: hypothetical protein [K07720]
* P40081_11140: chemotaxis protein CheY [K07720]
* P40081_13030: hypothetical protein [K07720]
* P40081_23100: hypothetical protein [K07720]
* P40081_28110: hypothetical protein [K07720]
* P40081_28125: AraC family transcriptional regulator [K07720]
* P40081_32895: hypothetical protein [K07720]
* P40081_04300: hypothetical protein [K07720]
* P40081_09270: AraC family transcriptional regulator [K07720]
* P40081_19910: AraC family transcriptional regulator [K07720]
* P40081_29550: hypothetical protein [K07720]
* P40081_29645: hypothetical protein [K07720]
* P40081_29660: hypothetical protein [K07720]
* P40081_25355: hypothetical protein [K07720]
* P40081_25415: AraC family transcriptional regulator [K07720]
* P40081_26290: AraC family transcriptional regulator [K07720]
* P40081_26445: hypothetical protein [K07720]
* P40081_26500: hypothetical protein [K07720]
* P40081_31495: AraC family transcriptional regulator [K07720]
* P40081_09980: two component transcriptional regulator [K07720]
* P40081_08895: AraC family transcriptional regulator [K07720]
* P40081_14375: hypothetical protein [K07720]
* P40081_19310: hypothetical protein [K07720]
* P40081_01565: hypothetical protein [K07720]
* P40081_19390: AraC family transcriptional regulator [K07720]
* P40081_08185: AraC family transcriptional regulator [K07720]
* P40081_13100: AraC family transcriptional regulator [K07720]
* P40081_06545: hypothetical protein [K07720]
* P40081_12060: hypothetical protein [K07720]
* P40081_22195: AraC family transcriptional regulator [K07720]
* P40081_26960: AraC family transcriptional regulator [K07720]
* P40081_26565: hypothetical protein [K07720]
* P40081_31975: hypothetical protein [K07720]
* P40081_37295: cytochrome D ubiquinol oxidase subunit I [K00425; EC 7.1.1.7]
* P40081_37290: cytochrome d ubiquinol oxidase subunit 2 [K00426; EC 7.1.1.7]
* P40081_20570: phosphotyrosine protein phosphatase [K25307; EC 3.1.3.48]
* P40081_35125: UDP-N-acetylglucosamine 2-epimerase [K01791; EC 5.1.3.14]
* P40081_31195: UDP-N-acetylglucosamine 2-epimerase [K01791; EC 5.1.3.14]
* P40081_10625: pectin esterase [K01051; EC 3.1.1.11]
* P40081_25130: pectin methylesterase [K01051; EC 3.1.1.11]
* P40081_14275: glycoside hydrolase [K01179; EC 3.2.1.4]
* P40081_04040: glycoside hydrolase family 5 [K01179; EC 3.2.1.4]
* P40081_30990: cellulase [K01179; EC 3.2.1.4]
* P40081_29765: endoglucanase [K01179; EC 3.2.1.4]
* P40081_18955: hypothetical protein [K01179; EC 3.2.1.4]
* P40081_13130: hypothetical protein [K01179; EC 3.2.1.4]
* P40081_26505: histidine kinase [K20974; EC 2.7.13.3]
* P40081_36250: histidine kinase [K20974; EC 2.7.13.3]
* P40081_33050: histidine kinase [K20974; EC 2.7.13.3]
* P40081_34925: flagellar synthesis anti-sigma-D factor [K02398]
